META-1 (Salb-GEM): UDP-N-acetylmuramoyl-pentapeptide biosynthesis II (lysine-containing)
Organism: Streptomyces albus J1074
5 reactions and 6 genes.

- ATP + 2 D-alanine → ADP + D-alanyl-D-alanine + H+ + phosphate in the system. D-alanine-D-alanine ligase;D-alaninemdashD-alanine ligase;D-alanine--D-alanine ligase;D-alanine:D-alanine ligase (EC 6.3.2.4), encoded by AGI87641.1.
- phosphoenolpyruvate + UDP-N-acetyl-alpha-D-glucosamine → phosphate + UDP-N-acetyl-alpha-D-glucosamine-enolpyruvate in the system. UDP-N-acetylglucosamine 1-carboxyvinyltransferase;UDP-N-acetylglucosamine enolpyruvyl transferase (EC 2.5.1.7), encoded by AGI87185.1 or AGI88224.1.
- NADPH + H+ + UDP-N-acetyl-alpha-D-glucosamine-enolpyruvate → NADP+ + UDP-N-acetyl-alpha-D-muramate in the system. UDP-N-acetylenolpyruvylglucosamine reductase;UDP-N-acetylenolpyruvoylglucosamine reductase (EC 1.3.1.98), encoded by AGI90036.1.
- ATP + L-alanine + UDP-N-acetyl-alpha-D-muramate → ADP + UDP-N-acetyl-alpha-D-muramoyl-L-alanine + H+ + phosphate in the system. UDP-N-acetylmuramatemdashL-alanine ligase;UDP-N-acetylmuramate--L-alanine ligase;UDP-N-acetylmuramoyl--L-alanine ligase (EC 6.3.2.8), encoded by AGI87143.1.
- ATP + UDP-N-acetyl-alpha-D-muramoyl-L-alanine + D-glutamate → ADP + H+ + phosphate + UDP-N-acetyl-alpha-D-muramoyl-L-alanyl-D-glutamate in the system. UDP-N-acetylmuramoylalanine--D-glutamate ligase;UDP-N-acetylmuramoyl-L-alaninemdashD-glutamate ligase (EC 6.3.2.9), encoded by AGI91115.1.